CS_bin_1_pep (JianfengLiu1/Biohydrogen_GEMs_iMeta): Heavy Metal Tolerance
Organism: an organism or community that the file does not name
4 reactions and 1 gene.
The model file names no subsystems; reactions are grouped by the subsystem or pathway that their identifiers have in BiGG, VMH, KEGG or MetaCyc, so a group may be only a fragment of its pathway.

1. Cadmium  Cd2  transport out via proton antiport  cytosolexternal
   Cadmium [cytosol] + H+ [periplasm] → Cadmium [extracellular space] + H+ [cytosol]
   Genes: CS_bin_1_GM002098

2. Cadmium  Cd2  transport out via proton antiport  periplasmexternal
   Cadmium [periplasm] + H+ [periplasm] → Cadmium [extracellular space] + H+ [cytosol]
   Genes: CS_bin_1_GM002098

3. Zinc  Zn2  transport out via proton antiport  cytosolexternal
   H+ [periplasm] + Zinc [cytosol] → H+ [cytosol] + Zinc [extracellular space]
   Genes: CS_bin_1_GM002098

4. Zinc  Zn2  transport out via proton antiport  periplasmexternal
   H+ [periplasm] + Zinc [periplasm] → H+ [cytosol] + Zinc [extracellular space]
   Genes: CS_bin_1_GM002098